4,4'-diapolycopenedioate biosynthesis in an organism or community that the file does not name
Subsystem of metaCycRxns (SysBioChalmers/RAVEN), a genome-scale metabolic model of an organism or community that the file does not name. It holds 9 reactions.

1. Farnesyl-diphosphate:farnesyl-diphosphate farnesyltransferase (RXN-12263), EC 2.5.1.103
   2 Farnesyldiphosphate -> Presqualene diphosphate + PPi
   Evidence: PMID 12426357, 16020541, 16269684

2. 4,4'-diapophytoene synthase (RXN-9301)
   Presqualene diphosphate -> Dehydrosqualene + PPi
   Evidence: PMID 12426357, 16020541, 16269684

3. 15-cis-4,4'-diapophytoene:FAD oxidoreductase (RXN-9303)
   Dehydrosqualene + FAD + H+ -> (6E,8E,10E,12E,14E,18E)-2,6,10,15,19,23-hexamethyltetracosa-2,6,8,10,12,14,18,22-octaene + FADH2
   Evidence: PMID 11566453, 8002598

4. 15-cis-4,4'-diapophytoene:FAD oxidoreductase (RXN-9304)
   (6E,8E,10E,12E,14E,18E)-2,6,10,15,19,23-hexamethyltetracosa-2,6,8,10,12,14,18,22-octaene + FAD + H+ -> (6E,8E,10E,12E,14E,16E,18E)-2,6,10,15,19,23-hexamethyltetracosa-2,6,8,10,12,14,16,18,22-nonaene + FADH2

5. 4,4prime-diapophytoene desaturase (RXN-9305)
   (6E,8E,10E,12E,14E,16E,18E)-2,6,10,15,19,23-hexamethyltetracosa-2,6,8,10,12,14,16,18,22-nonaene + FAD + H+ -> 4,4'-Diaponeurosporene + FADH2

6. 4,4prime-diapophytoene desaturase (RXN-12258)
   4,4'-Diaponeurosporene + FAD + H+ -> (4E,6E,8E,10E,12E,14E,16E,18E,20E)-2,6,10,15,19,23-hexamethyltetracosa-2,4,6,8,10,12,14,16,18,20,22-undecaene + FADH2
   Evidence: PMID 11566453, 8002598

7. 4,4'-diapolycopene,AH2:oxygen oxidoreductase (4,4'-hydroxylating) (RXN-12223), EC 1.14.99.44
   (4E,6E,8E,10E,12E,14E,16E,18E,20E)-2,6,10,15,19,23-hexamethyltetracosa-2,4,6,8,10,12,14,16,18,20,22-undecaene + 4 A(H2) + 4 O2 -> 4 an oxidized electron carrier + (2E,4E,6E,8E,10E,12E,14E,16E,18E,20E,22E)-2,6,10,15,19,23-hexamethyltetracosa-2,4,6,8,10,12,14,16,18,20,22-undecaenedial + 6 H2O

8. 4,4'-diapolycopenedial dehydrogenase (RXN-12225), EC 1.2.99.10
   2 an oxidized electron carrier + (2E,4E,6E,8E,10E,12E,14E,16E,18E,20E,22E)-2,6,10,15,19,23-hexamethyltetracosa-2,4,6,8,10,12,14,16,18,20,22-undecaenedial + 2 H2O -> (2E,4E,6E,8E,10E,12E,14E,16E,18E,20E,22E)-2,6,10,15,19,23-hexamethyltetracosa-2,4,6,8,10,12,14,16,18,20,22-undecaenedioate + 2 A(H2) + 2 H+
   Evidence: PMID 15933032

9. RXN-12260
   (2E,4E,6E,8E,10E,12E,14E,16E,18E,20E,22E)-2,6,10,15,19,23-hexamethyltetracosa-2,4,6,8,10,12,14,16,18,20,22-undecaenedioate -> 4,4'-diapolycopen-4,4'-dioic acid glycosyl diester
   Evidence: PMID 15933032